One subsystem of Escherichia coli 042 (maitevs/proyecto_redes), a genome-scale metabolic model of Escherichia coli 042: 13 reactions and 12 genes.
The model file names no subsystems; reactions are grouped by the subsystem or pathway that their identifiers have in BiGG, VMH, KEGG or MetaCyc, so a group may be only a fragment of its pathway.

- 1,5-Diaminopentane + 2-Oxoglutarate -> L-glutamate + H+ + H2O + Piperideine in the cytosol. Cadaverine aminotranferase, no gene assigned.
- 5-Aminopentanoate + 2-Oxoglutarate <-> L-glutamate + 5-Oxopentanoate in the cytosol. 5-aminopentanoate:2-oxoglutarate aminotransferase (EC 2.6.1.48), no gene assigned.
- H2O + NAD+ + 5-Oxopentanoate <-> Glutarate + 2 H+ + NADH in the cytosol. Glutarate-semialdehyde:NAD+ oxidoreductase (EC 1.2.1.20), no gene assigned.
- ATP-energy + CoA + Glutarate -> ADP + Glutaryl-CoA(5-) + phosphate in the cytosol. Glutaryl-CoA synthetase (EC 6.2.1.6), no gene assigned.
- 2 H2O + NAD+ + Piperideine -> 5-Aminopentanoate + H+ + NADH in the cytosol. Piperideine dehydrogenase (EC 1.5.1), no gene assigned.
- S-Adenosyl-L-methionine + Peptidyl-L-lysine -> S-Adenosyl-L-homocysteine + Protein N6-Methyl-L-lysine in the cytosol. HMR 6975, encoded by EC042_RS13240.
- S-Adenosyl-L-methionine + Protein N6-Methyl-L-lysine -> S-Adenosyl-L-homocysteine + Protein N6,N6-dimethyl-L-lysine in the cytosol. S-Adenosyl-L-Methionine:Cytochrome-C-L-Lysine N6-Methyltransferase, encoded by EC042_RS13240.
- NADPH + N2-Acetyl-L-aminoadipyl-delta-phosphate + H+ -> NADP+ + phosphate + N2-Acetyl-L-aminoadipate semialdehyde in the cytosol. Lysine biosynthesis AAA pathway 2/AcetylCoA to Lysine, encoded by WP_000799946.1 or EC042_RS19695 or WP_001289165.1.
- H2O + Lysopine + NADP+ <-> H+ + L-lysine + NADPH + Pyruvate in the cytosol. N2-(D-1-carboxylethyl)-L-lysine:NADP+ oxidoreductase (L-lysine-forming), encoded by EC042_RS02195 or WP_001304841.1.
- L-lysine <-> D-lysine in the cytosol. Lysine racemase, encoded by EC042_RS13800 or EC042_RS22490.
- D-lysine <-> 2,5-Diaminohexanoate in the cytosol. D-2,6-Diaminohexanoic acid 5,6-aminomutase, encoded by WP_000045291.1.
- L-Aspartate 4-semialdehyde + Pyruvate <-> 4-hydroxy-tetrahydrodipicolinate + H2O + H+ in the cytosol. 4-hydroxy-tetrahydrodipicolinate synthase, encoded by 216592_3_2803_peg or 216592_3_4835_peg.
- 4-hydroxy-tetrahydrodipicolinate + H+ + NADH <-> H2O + NAD+ + 2,3,4,5-Tetrahydrodipicolinate in the cytosol. 4-hydroxy-tetrahydrodipicolinate reductase, encoded by 216592_3_35_peg.

Subsystem: Lysine metabolism